One subsystem of SRR9222191.asm1 (Gibbons-Lab/2021_microbiome_course_data), a genome-scale metabolic model of an organism or community that the file does not name: 14 reactions and 15 genes.
The model file names no subsystems; reactions are grouped by the subsystem or pathway that their identifiers have in BiGG, VMH, KEGG or MetaCyc, so a group may be only a fragment of its pathway.

- D-Glucose 6-phosphate + NADP+ ⇌ 6-phospho-D-glucono-1,5-lactone + H+ + NADPH in the cytosol. Glucose 6-phosphate dehydrogenase (EC 1.1.1.363, 1.1.1.49), no gene assigned.
- 6-phospho-D-glucono-1,5-lactone + H2O → 6-Phospho-D-gluconate + H+ in the cytosol. 6-phosphogluconolactonase (EC 3.1.1.31), encoded by k79_73_26.
- 6-Phospho-D-gluconate → 2-Dehydro-3-deoxy-D-gluconate 6-phosphate + H2O in the cytosol. 6-phosphogluconate dehydratase (EC 4.2.1.12), encoded by k79_122_13.
- 2-Dehydro-3-deoxy-D-gluconate 6-phosphate → Glyceraldehyde 3-phosphate + Pyruvate in the cytosol. 2-dehydro-3-deoxy-phosphogluconate aldolase (EC 4.1.2.14, 4.1.2.55), encoded by k79_75_29.
- Alpha-D-Ribose 5-phosphate + D-Xylulose 5-phosphate ⇌ Glyceraldehyde 3-phosphate + Sedoheptulose 7-phosphate in the cytosol. Transketolase (EC 2.2.1.1), encoded by k79_59_113.
- D-Erythrose 4-phosphate + D-Xylulose 5-phosphate ⇌ D-Fructose 6-phosphate + Glyceraldehyde 3-phosphate in the cytosol. Transketolase (EC 2.2.1.1), encoded by k79_59_113.
- ATP + Sedoheptulose 7-phosphate → ADP + H+ + Sedoheptulose 1,7-bisphosphate in the cytosol. Phosphofructokinase (s7p) (EC 2.7.1.11), encoded by k79_141_85.
- Sedoheptulose 1,7-bisphosphate ⇌ Dihydroxyacetone phosphate + D-Erythrose 4-phosphate in the cytosol. Sedoheptulose 1,7-bisphosphate D-glyceraldehyde-3-phosphate-lyase (EC 4.1.2.13), encoded by k79_68_54 or k79_72_13.
- H2O + Sedoheptulose 1,7-bisphosphate → Phosphate + Sedoheptulose 7-phosphate in the cytosol. Sedoheptulose-bisphosphatase (EC 3.1.3.11, 3.1.3.37), encoded by k79_60_112 or k79_63_2.
- 6-Phospho-D-gluconate + NADP+ → CO2 + NADPH + D-Ribulose 5-phosphate in the cytosol. Phosphogluconate dehydrogenase (EC 1.1.1.351, 1.1.1.44), encoded by k79_141_70.
- D-Ribulose 5-phosphate ⇌ D-Xylulose 5-phosphate in the cytosol. Ribulose 5-phosphate 3-epimerase (EC 5.1.3.1), encoded by k79_47_49.
- Alpha-D-Ribose 5-phosphate ⇌ D-Ribulose 5-phosphate in the cytosol. Ribose-5-phosphate isomerase (EC 5.3.1.6), encoded by k79_132_62 or k79_22_46.
- D-Glucose 6-phosphate ⇌ Beta D glucose 6 phosphate in the cytosol. Glucose 6 phosphate isomerase (EC 5.1.3.15, 5.3.1.9), encoded by k79_9_21.
- 2-deoxy-alpha-D-ribose 1-phosphate → 2-Deoxy-D-ribose 5-phosphate + 2 H+ in the cytosol. PPM2_2, encoded by k79_136_30.

Genes: k79_75_29, k79_122_13, k79_68_54, k79_72_13, k79_9_21, k79_141_70, k79_141_85, k79_73_26, k79_136_30, k79_47_49, k79_132_62, k79_22_46, k79_60_112, k79_63_2, k79_59_113

Subsystem: Pentose phosphate pathway